A KEGG organism pathway
Organism: Candidatus Karelsulcia muelleri Sulcia-ALF (Prokaryotes > Bacteria > Bacteroidota > Karelsulcia)
Projected from a reference pathway through KEGG orthologs, so not all of it need apply to this organism.
Only part of this genome's gene assignments is listed here.

[Reactions]
3-Phospho-D-glyceroyl phosphate => D-Glyceraldehyde 3-phosphate. D-Glyceraldehyde 3-phosphate + Orthophosphate + NAD+ <=> 3-Phospho-D-glyceroyl phosphate + NADH + H+ (R01061, EC 1.2.1.12). Catalysed by glyceraldehyde 3-phosphate dehydrogenase (phosphorylating): gapA (SULALF_217).

This pathway is Carbon fixation in photosynthetic organisms - Candidatus Karelsulcia muelleri Sulcia-ALF.
KEGG pathway smv00710
Class: Metabolism > Energy metabolism
